One subsystem of Limosilactobacillus_ingluviei_MAG_01_testmultiplegenomes (TheMEMOLab/SalmonMicrobialGenomeAtlas_SMGA), a genome-scale metabolic model of Limosilactobacillus ingluviei: 7 reactions and 7 genes.
The model file names no subsystems; reactions are grouped by the subsystem or pathway that their identifiers have in BiGG, VMH, KEGG or MetaCyc, so a group may be only a fragment of its pathway.

1. Pantoate NADP plus 2 oxidoreductase, EC 1.1.1.169
   Nicotinamide adenine dinucleotide phosphate + pant_R ⇌ H+ + Nicotinamide adenine dinucleotide phosphate - reduced + 2-Dehydropantoate  (cytosol)
   Genes: Limosilactobacillus_ingluviei_MAG_01__testmultiplegenomes.RAST.CDS.964 or Limosilactobacillus_ingluviei_MAG_01__testmultiplegenomes.RAST.CDS.1065 or Limosilactobacillus_ingluviei_MAG_01__testmultiplegenomes.RAST.CDS.1068

2. CoA apo acyl carrier protein pantetheinephosphotransferase, EC 2.7.8.-, 2.7.8.7
   Coenzyme A + Apoprotein ⇌ Adenosine 3',5'-bisphosphate + ACP  (cytosol)
   Genes: Limosilactobacillus_ingluviei_MAG_01__testmultiplegenomes.RAST.CDS.79

3. 4 Phosphopantothenate L cysteine ligase, EC 6.3.2.5
   CTP + L-Cysteine + D-4'-Phosphopantothenate → 2 H+ + Diphosphate + CMP + N-((R)-4-Phosphopantothenoyl)-L-cysteine  (cytosol)
   Genes: Limosilactobacillus_ingluviei_MAG_01__testmultiplegenomes.RAST.CDS.792

4. N R 4 Phosphopantothenoyl L cysteine carboxy lyase, EC 4.1.1.36
   H+ + N-((R)-4-Phosphopantothenoyl)-L-cysteine → CO2 + Pantetheine 4'-phosphate  (cytosol)
   Genes: Limosilactobacillus_ingluviei_MAG_01__testmultiplegenomes.RAST.CDS.792

5. ATP pantetheine 4 phosphate adenylyltransferase, EC 2.7.7.3
   ATP + Pantetheine 4'-phosphate → Dephospho-CoA + Diphosphate  (cytosol)
   Genes: Limosilactobacillus_ingluviei_MAG_01__testmultiplegenomes.RAST.CDS.918

6. ATP dephospho CoA 3 phosphotransferase, EC 2.7.1.24
   ATP + Dephospho-CoA → H+ + ADP + Coenzyme A  (cytosol)
   Genes: Limosilactobacillus_ingluviei_MAG_01__testmultiplegenomes.RAST.CDS.668

7. 4 Phosphopantothenate L cysteine ligase, EC 6.3.2.5, 6.3.2.51
   ATP + L-Cysteine + D-4'-Phosphopantothenate → 2 H+ + AMP + Diphosphate + N-((R)-4-Phosphopantothenoyl)-L-cysteine  (cytosol)
   Genes: Limosilactobacillus_ingluviei_MAG_01__testmultiplegenomes.RAST.CDS.792

Genes: Limosilactobacillus_ingluviei_MAG_01__testmultiplegenomes.RAST.CDS.668, Limosilactobacillus_ingluviei_MAG_01__testmultiplegenomes.RAST.CDS.964, Limosilactobacillus_ingluviei_MAG_01__testmultiplegenomes.RAST.CDS.1065, Limosilactobacillus_ingluviei_MAG_01__testmultiplegenomes.RAST.CDS.1068, Limosilactobacillus_ingluviei_MAG_01__testmultiplegenomes.RAST.CDS.918, Limosilactobacillus_ingluviei_MAG_01__testmultiplegenomes.RAST.CDS.792, Limosilactobacillus_ingluviei_MAG_01__testmultiplegenomes.RAST.CDS.79

Subsystem: Pantothenate and CoA biosynthesis